One subsystem of 1759399.3 (emmamglass/Bacterial_Pathogens_GENRE_Database), a genome-scale metabolic model of Streptococcus sp. A12: 25 reactions and 37 genes.
The model file names no subsystems; reactions are grouped by the subsystem or pathway that their identifiers have in BiGG, VMH, KEGG or MetaCyc, so a group may be only a fragment of its pathway.
Identifiers like tbz:BK011_03200 are KEGG genes, often of other species, which seem to stand in for this genome's matching genes.

1. Itp:Oxaloacetate Carboxy-Lyase (Adding Itp; Phosphoenolpyruvate-Forming), EC 4.1.1.32
   Oxaloacetate + ITP => CO2 + IDP + Phosphoenolpyruvate  (cytosol)
   Genes: tbz:BK011_03200

2. ATP:pyruvate 2-O-phosphotransferase, EC 2.7.1.40
   ADP + Phosphoenolpyruvate + H+ <=> ATP + Pyruvate  (cytosol)
   Genes: stra:ATM98_01360

3. pyruvate dehydrogenase E1 component alpha subunit, EC 1.2.4.1, 2.2.1.6, 4.1.1.1
   TPP + Pyruvate + H+ => 2-Hydroxyethyl-ThPP + CO2  (cytosol)
   Genes: sig:N596_02425 or sig:N596_09145 or stra:ATM98_08625 or stra:ATM98_02425

4. 2-(alpha-Hydroxyethyl)thiamine diphosphate:lipoamide, EC 1.2.4.1
   Lipoamide + 2-Hydroxyethyl-ThPP <=> TPP + S-Acetyldihydrolipoamide  (cytosol)
   Genes: sig:N596_02425 or stra:ATM98_02425

5. DIHYDLIPACETRANS-RXN, EC 2.3.1.12
   Dihydrolipoamide + Acetyl-CoA <=> CoA + S-Acetyldihydrolipoamide  (cytosol)
   Genes: stra:ATM98_02435

6. (S)-Lactate:NAD+ oxidoreductase, EC 1.1.1.27
   L-Lactate + NAD <=> NADH + Pyruvate + H+  (cytosol)
   Genes: stra:ATM98_02230

7. Gtp:Oxaloacetate Carboxy-Lyase (Adding Gtp;Phosphoenolpyruvate-Forming), EC 4.1.1.32
   Oxaloacetate + GTP <=> CO2 + GDP + Phosphoenolpyruvate  (cytosol)
   Genes: tbz:BK011_03200

8. 14-3-2-protein, EC 4.2.1.11
   2-Phospho-D-glycerate <=> H2O + Phosphoenolpyruvate  (cytosol)
   Genes: stra:ATM98_03830

9. Phosphoglucomutase, EC 5.4.2.2, 5.4.2.5
   Glucose-1-phosphate <=> D-glucose-6-phosphate  (cytosol)
   Genes: stra:ATM98_02315 or salx:SALLE_v1c03860

10. Glucose-6-Phosphate Isomerase, EC 5.1.3.15, 5.3.1.9
   D-glucose-6-phosphate <=> beta-D-Glucose 6-phosphate  (cytosol)
   Genes: stra:ATM98_06300 or eri:EEI45_01100

11. Salicin 6-phosphate glucohydrolase, EC 3.2.1.86
   Salicin-6P + H2O <=> Saligenin + beta-D-Glucose 6-phosphate  (cytosol)
   Genes: sof:NCTC11214_02786 or ski:D7D50_01570 or stra:ATM98_05255

12. Arbutin 6-phosphate glucohydrolase, EC 3.2.1.86
   Arbutin-6P + H2O <=> Quinol + beta-D-Glucose 6-phosphate  (cytosol)
   Genes: sof:NCTC11214_02786 or ski:D7D50_01570 or stra:ATM98_05255

13. Glucokinase, EC 2.7.1.1, 2.7.1.2
   ATP + beta-D-Glucose <=> ADP + H+ + beta-D-Glucose 6-phosphate  (cytosol)
   Genes: stra:ATM98_02725 or myl:C3E77_01360 or fmo:C4N19_01680 or cbe:Cbei_4565 or lcr:LCRIS_00900

14. Glucose-6-Phosphate Isomerase, EC 5.3.1.9
   beta-D-Glucose 6-phosphate <=> D-fructose-6-phosphate  (cytosol)
   Genes: stra:ATM98_06300 or eri:EEI45_01100

15. Aldose 1-epimerase, EC 5.1.3.3
   D-Glucose <=> beta-D-Glucose  (cytosol)
   Genes: stra:ATM98_07260 or ssv:SSU98_0443 or bvo:Pan97_34940

16. ALCOHOL-DEHYDROG-RXN, EC 1.1.1.1, 1.1.1.71
   Ethanol + NAD <=> NADH + H+ + Acetaldehyde  (cytosol)
   Genes: stra:ATM98_08870 or ski:D7D50_08870 or std:SPPN_10495 or stra:ATM98_07295 or lpl:lp_0082

17. ATP:alpha-D-glucose 6-phosphotransferase, EC 2.7.1.1, 2.7.1.2
   ATP + ALPHA-D-GLUCOSE <=> 6-O-phosphonato-alpha-D-glucopyranose + ADP + H+  (cytosol)
   Genes: stra:ATM98_02725 or myl:C3E77_01360 or fmo:C4N19_01680 or cbe:Cbei_4565 or lcr:LCRIS_00900

18. RXN-6182, EC 5.3.1.9
   6-O-phosphonato-alpha-D-glucopyranose <=> 6-O-phosphonato-beta-D-fructofuranose  (cytosol)
   Genes: stra:ATM98_06300 or eri:EEI45_01100

19. 6-phosphofructokinase, EC 2.7.1.11
   6-O-phosphonato-beta-D-fructofuranose + ATP <=> ADP + H+ + 1,6-di-O-phosphonato-beta-D-fructofuranose  (cytosol)
   Genes: stra:ATM98_01355

20. 1,6-Diphosphofructose aldolase, EC 4.1.2.13
   1,6-di-O-phosphonato-beta-D-fructofuranose <=> Glycerone-phosphate + Glyceraldehyde3-phosphate  (cytosol)
   Genes: stra:ATM98_08420

21. Triosephosphate Isomerase, EC 5.3.1.1
   Glyceraldehyde3-phosphate <=> Glycerone-phosphate  (cytosol)
   Genes: stra:ATM98_03940

22. 3-phosphoglyceraldehyde dehydrogenase, EC 1.2.1.12, 1.2.1.59
   NAD + Phosphate + Glyceraldehyde3-phosphate <=> 1,3-Bisphospho-D-glycerate + NADH + H+  (cytosol)
   Genes: sip:N597_08090

23. 3-PGK, EC 2.7.2.3
   ATP + 3-Phosphoglycerate <=> ADP + 1,3-Bisphospho-D-glycerate  (cytosol)
   Genes: stra:ATM98_06010

24. 2-Phospho-D-glycerate 2,3-phosphomutase, EC 5.4.2.1, 5.4.2.11, 5.4.2.12
   3-Phosphoglycerate <=> 2-Phospho-D-glycerate  (cytosol)
   Genes: cpas:Clopa_0482 or sip:N597_02125

25. Enzyme N6-(Dihydrolipoyl)Lysine:Nad+ Oxidoreductase; Dihydrolipoyl Dehydrogenase, EC 1.8.1.4
   Dihydrolipoamide-E + NAD <=> Enzyme N6-(lipoyl)lysine + NADH + H+  (cytosol)
   Genes: stra:ATM98_02440

Genes: stra:ATM98_01360, tbz:BK011_03200, sig:N596_02425, sig:N596_09145, stra:ATM98_08625, stra:ATM98_02425, stra:ATM98_02315, salx:SALLE_v1c03860, stra:ATM98_07260, ssv:SSU98_0443, bvo:Pan97_34940, stra:ATM98_08420, stra:ATM98_01355, stra:ATM98_08870, ski:D7D50_08870, std:SPPN_10495, stra:ATM98_07295, lpl:lp_0082, stra:ATM98_03940, sof:NCTC11214_02786, ski:D7D50_01570, stra:ATM98_05255, stra:ATM98_02725, myl:C3E77_01360, fmo:C4N19_01680, cbe:Cbei_4565, lcr:LCRIS_00900, sip:N597_08090, stra:ATM98_02230, stra:ATM98_06300, eri:EEI45_01100, cpas:Clopa_0482, sip:N597_02125, stra:ATM98_06010, stra:ATM98_02435, stra:ATM98_03830, stra:ATM98_02440

Subsystem: Glycolysis / Gluconeogenesis